Aminosugar metabolism in Staphylococcus aureus subsp aureus A017934 97
Subsystem of AGORA2 Staphylococcus aureus subsp aureus A017934 97, a genome-scale metabolic model of Staphylococcus aureus subsp aureus A017934 97, version 2.01. It holds 13 reactions and 16 genes.

1. N-Acetylneuraminate lyase (ACNML), EC 4.1.3.3
   N-acetylneuraminate => N-acetyl-D-mannosamine + Pyruvate  (cytosol)
   Genes: SHAG_RS17950

2. N-Acetyl-D-Mannosamine Kinase (AMANK), EC 2.7.1.60
   N-acetyl-D-mannosamine + ATP => N-acetyl-D-mannosamine 6-phosphate(2-) + ADP + proton  (cytosol)
   Genes: SHAG_RS17955

3. N-acetylmannosamine 6-phosphate epimerase (AMANAPEr), EC 5.1.3.9
   N-acetyl-D-mannosamine 6-phosphate(2-) <=> N-acetyl-D-glucosamine 6-phosphate(2-)  (cytosol)
   Genes: SHAG_RS17965

4. N-Acetylglucosamine-6-Phosphate Deacetylase (AGDC), EC 3.5.1.25
   N-acetyl-D-glucosamine 6-phosphate(2-) + Water => Acetate + D-Glucosamine 6-phosphate  (cytosol)
   Genes: SHAG_RS06860

5. Glucosamine-6-Phosphate Deaminase (G6PDA), EC 3.5.99.6
   D-Glucosamine 6-phosphate + Water => D-Fructose 6-phosphate + Ammonium  (cytosol)
   Genes: SHAG_RS06085

6. Glutamine-Fructose-6-Phosphate Transaminase (GF6PTA), EC 2.6.1.16
   D-Fructose 6-phosphate + L-glutamine => D-Glucosamine 6-phosphate + L-glutamate  (cytosol)
   Genes: 585147.3.1707.peg

7. UDP-N-acetyl-D-glucosamine 2-epimerase (Hydrolysis) (UAG2EMA), EC 3.2.1.183, 5.1.3.14, 5.1.3.7
   Water + UDP-N-acetyl-alpha-D-glucosamine(2-) <=> N-acetyl-D-mannosamine + proton + UDP  (cytosol)
   Genes: SHAG_RS17260 or SHAG_RS17215 or SHAG_RS13685

8. UDP-N-Acetylglucosamine Diphosphorylase (UAGDP), EC 2.7.7.23
   N-Acetyl-D-glucosamine 1-phosphate + proton + UTP => Diphosphate + UDP-N-acetyl-alpha-D-glucosamine(2-)  (cytosol)
   Genes: 585147.3.23_5_4.peg

9. UDP-N-acetylglucosamine 2-epimerase (UAG2E), EC 5.1.3.14
   UDP-N-acetyl-alpha-D-glucosamine(2-) <=> UDP-N-acetyl-D-mannosamine  (cytosol)
   Genes: SHAG_RS13685 or SHAG_RS17260 or SHAG_RS17215

10. beta-1,4-N-acetylmannosaminyltransferase (UACMAMAT), EC 2.4.1.187
   UDP-N-acetyl-D-mannosamine + Undecaprenyl diphospho N-acetyl-glucosamine <=> N-Acetyl-beta-D-mannosaminyl-1,4-N-acetyl-D- glucosaminyldiphosphoundecaprenol + proton + UDP  (cytosol)
   Genes: SHAG_RS06415

11. UDP-N-acetyl-D-mannosamine oxidoreductase (UACMAMO), EC 1.1.1.336
   Water + 2 Nicotinamide adenine dinucleotide + UDP-N-acetyl-D-mannosamine => 3 proton + 2 Nicotinamide adenine dinucleotide - reduced + UDP-N-acetyl-D-mannosaminouronate  (cytosol)
   Genes: SHAG_RS17255

12. UDP-N-Acetylglucosamine 4-Epimerase (UAG4E), EC 5.1.3.7
   UDP-N-acetyl-alpha-D-glucosamine(2-) <=> UDP-N-acetyl-D-galactosamine(2-)  (cytosol)
   Genes: SHAG_RS17075 or SHAG_RS17250

13. UDP-N-acetylglucosamine 1-carboxyvinyltransferase (EC 2.5.1.7) (UAGCVT_r)
   Phosphoenolpyruvate + UDP-N-acetyl-alpha-D-glucosamine(2-) <=> hydrogenphosphate + UDP-N-acetyl-3-O-(1-carboxyvinyl)-D-glucosamine  (cytosol)
   Genes: SHAG_RS13755 or SHAG_RS13630

Genes: SHAG_RS17950, SHAG_RS06860, SHAG_RS17965, SHAG_RS17955, SHAG_RS06085, 585147.3.1707.peg, SHAG_RS06415, SHAG_RS17255, SHAG_RS13685, SHAG_RS17260, SHAG_RS17215, SHAG_RS17075, SHAG_RS17250, SHAG_RS13755, SHAG_RS13630, 585147.3.23_5_4.peg